Transport in Hoeflea olei JC234
Subsystem of EMBL GEMs Hoeflea olei JC234, a genome-scale metabolic model of Hoeflea olei JC234. It holds 68 reactions and 98 genes.
The model file names no subsystems; reactions are grouped by the subsystem or pathway that their identifiers have in BiGG, VMH, KEGG or MetaCyc, so a group may be only a fragment of its pathway.

1. 2 Phosphoglycolate transport inout via proton symport (2PGLYCt6)
   H+ [extracellular space] + 2-Phosphoglycolate [extracellular space] <=> 2-Phosphoglycolate [cytosol] + H+ [cytosol]

2. 3  AMP transport inout via proton symport (3AMPt6)
   3'-AMP [extracellular space] + H+ [extracellular space] <=> H+ [cytosol] + 3'-AMP [cytosol]

3. 3  CMP transport in via proton symport (3CMPt6)
   3'-cmp [extracellular space] + H+ [extracellular space] <=> H+ [cytosol] + 3'-cmp [cytosol]

4. Guanosine 3  phsophate transport inout via proton symport (3GMPt6)
   3'-GMP [extracellular space] + H+ [extracellular space] <=> H+ [cytosol] + 3'-GMP [cytosol]

5. 3  UMP transport in via proton symport (3UMPt6)
   3'-UMP [extracellular space] + H+ [extracellular space] <=> H+ [cytosol] + 3'-UMP [cytosol]

6. 5 Methylthio D ribose transport inout via proton symport (5MTRt2)
   5-Methylthio-D-ribose [extracellular space] + H+ [extracellular space] <=> 5-Methylthio-D-ribose [cytosol] + H+ [cytosol]

7. 4 aminobenzoate extracellular to cytosol (ABZtex)
   4-Aminobenzoate [extracellular space] <=> 4-Aminobenzoate [cytosol]

8. L-alanine transport via ABC system (ALAabc)
   ATP [cytosol] + H2O [cytosol] + L-Alanine [extracellular space] => ADP [cytosol] + L-Alanine [cytosol] + H+ [cytosol] + Phosphate [cytosol]
   Genes: WP_066174624.1 and WP_066177592.1 and WP_066178223.1 and WP_066179917.1 and WP_083220369.1

9. Cadmium transport out via ABC system (CD2abc1), EC 3.6.3.46
   ATP [cytosol] + Cadmium [cytosol] + H2O [cytosol] => ADP [cytosol] + H+ [cytosol] + Phosphate [cytosol] + Cadmium [extracellular space]
   Genes: WP_066180125.1

10. Cadminum transport out via antiport (CD2t4)
   Cadmium [cytosol] + H+ [extracellular space] + Potassium [extracellular space] => H+ [cytosol] + Potassium [cytosol] + Cadmium [extracellular space]
   Genes: WP_066178388.1

11. Choline sulfate transport in via ABC system (CHOLSabc_1)
   ATP [cytosol] + H2O [cytosol] + Choline sulfate [extracellular space] => ADP [cytosol] + H+ [cytosol] + Phosphate [cytosol] + Choline sulfate [cytosol]

12. Citrate transport in via Ni complex (CITt12)
   Citrate [extracellular space] + H+ [extracellular space] + Nickel [extracellular space] => Citrate [cytosol] + H+ [cytosol] + Nickel [cytosol]

13. Copper export via ATPase (Cut1), EC 3.6.3.4
   ATP [cytosol] + Cu2+ [cytosol] + H2O [cytosol] => ADP [cytosol] + H+ [cytosol] + Phosphate [cytosol] + Cu2+ [extracellular space]
   Genes: WP_066173425.1 or WP_083219925.1

14. Diacetyl transport out via proton antiport (DACTt3)
   H+ [extracellular space] + Diacetyl [cytosol] => H+ [cytosol] + Diacetyl [extracellular space]

15. Dodecanoate transport via proton symport (DDCAt2pp)
   Dodecanoate (n-C12:0) [periplasm] + H+ [periplasm] => Dodecanoate (n-C12:0) [cytosol] + H+ [cytosol]
   Genes: WP_066174823.1

16. Dextrin transport in via proton symport (DEXTRINt2)
   H+ [extracellular space] + Dextrin [extracellular space] => H+ [cytosol] + Dextrin [cytosol]

17. Dipeptide transport via ABC system  cgly (DIPEPabc15)
   ATP [cytosol] + H2O [cytosol] + Cys-Gly [extracellular space] => ADP [cytosol] + Cys-Gly [cytosol] + H+ [cytosol] + Phosphate [cytosol]
   Genes: WP_066177545.1 and WP_066180554.1 and WP_066180563.1 and WP_066183241.1

18. 1-deoxy-d-xyluose transport (DXYLUDtex)
   1-deoxy-D-xylulose [extracellular space] <=> 1-deoxy-D-xylulose [periplasm]

19. Iron (II) transport via ABC system (FE2abc)
   ATP [cytosol] + H2O [cytosol] + Fe2+ [extracellular space] => ADP [cytosol] + Fe2+ [cytosol] + H+ [cytosol] + Phosphate [cytosol]
   Genes: WP_066175223.1 or WP_066178773.1

20. Folate transport via proton simport (FOLt)
   H+ [extracellular space] + Folate [extracellular space] <=> H+ [cytosol] + Folate [cytosol]

21. D-fructose transport via PEP:Pyr PTS (FRUpts)
   Phosphoenolpyruvate [cytosol] + D-Fructose [extracellular space] => D-Fructose 1-phosphate [cytosol] + Pyruvate [cytosol]
   Genes: WP_066179548.1 or (WP_066176950.1 and WP_066179548.1 and WP_066183319.1)

22. D-galactonate transport via proton symport, reversible (GALCTNt2r)
   D-Galactonate [extracellular space] + H+ [extracellular space] <=> D-Galactonate [cytosol] + H+ [cytosol]

23. Galactarate transport in via proton symport (GALCTRt2)
   H+ [extracellular space] + D Galactarate [extracellular space] => H+ [cytosol] + D Galactarate [cytosol]

24. L-glutamine transport via ABC system (GLNabc), EC 3.6.3.21
   ATP [cytosol] + H2O [cytosol] + L-Glutamine [extracellular space] => ADP [cytosol] + L-Glutamine [cytosol] + H+ [cytosol] + Phosphate [cytosol]
   Genes: (WP_066173982.1 and WP_066173985.1 and WP_066178426.1) or (WP_066183766.1 and WP_066183772.1 and WP_066183775.1)

25. L-glutamate transport via ABC system (GLUabc), EC 3.6.3.21
   ATP [cytosol] + H2O [cytosol] + L-Glutamate [extracellular space] => ADP [cytosol] + L-Glutamate [cytosol] + H+ [cytosol] + Phosphate [cytosol]
   Genes: WP_066175025.1 and WP_066183775.1

26. Glycine transport via ABC system (GLYabcpp)
   ATP [cytosol] + H2O [cytosol] + Glycine [periplasm] => ADP [cytosol] + Glycine [cytosol] + H+ [cytosol] + Phosphate [cytosol]
   Genes: (WP_066175323.1 and WP_066175325.1 and WP_066175326.1 and WP_066175329.1) or (WP_066174271.1 and WP_066174815.1 and WP_066174818.1 and WP_066178219.1 and WP_066178221.1)

27. Glycine betaine transport via proton symport, reversible (GLYBt2r)
   Glycine betaine [extracellular space] + H+ [extracellular space] <=> Glycine betaine [cytosol] + H+ [cytosol]
   Genes: WP_066177886.1

28. Sn-Glycerol 3-phosphate transport via ABC system (GLYC3Pabc), EC 3.6.3.20
   ATP [cytosol] + H2O [cytosol] + Glycerol 3-phosphate [extracellular space] => ADP [cytosol] + Glycerol 3-phosphate [cytosol] + H+ [cytosol] + Phosphate [cytosol]
   Genes: WP_066184239.1 and WP_066184370.1 and WP_066184374.1 and WP_066184377.1

29. Hexanesulfonate transport via ABC system (HEXSabc)
   ATP [cytosol] + H2O [cytosol] + Hexanesulfonate [extracellular space] => ADP [cytosol] + H+ [cytosol] + Phosphate [cytosol] + Hexanesulfonate [cytosol]
   Genes: WP_066177400.1 and WP_066182760.1 and WP_083220149.1

30. Mercury transport (HGt)
   Hg2+ [extracellular space] <=> Hg2+ [cytosol]
   Genes: WP_066173425.1

31. L-isoleucine transport via ABC system (ILEabc)
   ATP [cytosol] + H2O [cytosol] + L-Isoleucine [extracellular space] => ADP [cytosol] + H+ [cytosol] + L-Isoleucine [cytosol] + Phosphate [cytosol]
   Genes: WP_066174624.1 and WP_066177592.1 and WP_066178223.1 and WP_066179917.1 and WP_083220369.1

32. Lactose transport via PEP:Pyr PTS (LACpts)
   Phosphoenolpyruvate [cytosol] + Lactose [extracellular space] => Pyruvate [cytosol] + Lactose-6-phosphate [cytosol]

33. L-leucine transport via ABC system (LEUabc)
   ATP [cytosol] + H2O [cytosol] + L-Leucine [extracellular space] => ADP [cytosol] + H+ [cytosol] + L-Leucine [cytosol] + Phosphate [cytosol]
   Genes: (WP_066174624.1 and WP_066177592.1 and WP_066178223.1 and WP_066179917.1 and WP_083220369.1) or (WP_066179917.1 and WP_066179922.1 and WP_066179925.1 and WP_083220251.1 and WP_083220369.1)

34. L LACt3 (L_LACt3)
   L-Lactate [cytosol] + H+ [extracellular space] => H+ [cytosol] + L-Lactate [extracellular space]
   Genes: WP_066177837.1

35. L lysine transport out via proton antiport reversible (LYSt3r)
   L-Lysine [cytosol] + H+ [extracellular space] => H+ [cytosol] + L-Lysine [extracellular space]
   Genes: WP_066174921.1

36. Maltohexaose transport via ABC system (MALTHXabc)
   ATP [cytosol] + H2O [cytosol] + Maltohexaose [extracellular space] => ADP [cytosol] + H+ [cytosol] + Maltohexaose [cytosol] + Phosphate [cytosol]

37. MAN1P transport inout via proton symport (MAN1Pt6)
   H+ [extracellular space] + D-Mannose 1-phosphate [extracellular space] <=> H+ [cytosol] + D-Mannose 1-phosphate [cytosol]

38. Mannotetraose transport via ABC transporter (MANTTRabc)
   ATP [cytosol] + H2O [cytosol] + Mannotetraose [extracellular space] => ADP [cytosol] + H+ [cytosol] + Phosphate [cytosol] + Mannotetraose [cytosol]

39. Magnesium transport in/out via permease (no H+) (MGt5)
   Magnesium [extracellular space] => Magnesium [cytosol]
   Genes: WP_066181722.1

40. Manganese transport via ABC system (MNabc), EC 3.6.3.35
   ATP [cytosol] + H2O [cytosol] + Mn2+ [extracellular space] => ADP [cytosol] + H+ [cytosol] + Mn2+ [cytosol] + Phosphate [cytosol]
   Genes: WP_066182970.1

41. Manganese transport in via proton symport (MNt2)
   H+ [extracellular space] + Mn2+ [extracellular space] => H+ [cytosol] + Mn2+ [cytosol]
   Genes: WP_066179511.1

42. Methanesulfonate transport via ABC system (MSO3abc)
   ATP [cytosol] + H2O [cytosol] + Methanesulfonate [extracellular space] => ADP [cytosol] + H+ [cytosol] + Methanesulfonate [cytosol] + Phosphate [cytosol]
   Genes: WP_066177400.1 and WP_066182760.1 and WP_083220149.1

43. Ammonia ireversible transport (periplasm) (NH4tpp_1)
   H+ [periplasm] + Ammonium [periplasm] => H+ [cytosol] + Ammonium [cytosol]
   Genes: WP_066178971.1

44. O-antigen unit (O5) translocase (OAO5t3pp)
   H+ [periplasm] + Undecaprenyl diphosphate galactose-rhamnose-mannose-abequose-acetyl [cytosol] => H+ [cytosol] + Undecaprenyl diphosphate galactose-rhamnose-mannose-abequose-acetyl [periplasm]

45. O-antigen unit (O5) translocase (OAO5t3ex)
   Undecaprenyl diphosphate galactose-rhamnose-mannose-abequose-acetyl [periplasm] => Undecaprenyl diphosphate galactose-rhamnose-mannose-abequose-acetyl [extracellular space]

46. Pdima translocase (PDIMAT)
   Phthiocerol dimycocerosate A (Mtb) [cytosol] => Phthiocerol dimycocerosate A (Mtb) [extracellular space]

47. Phosphate transport via ABC system (PIabc), EC 3.6.3.27
   ATP [cytosol] + H2O [cytosol] + Phosphate [extracellular space] => ADP [cytosol] + H+ [cytosol] + 2 Phosphate [cytosol]
   Genes: WP_066182568.1

48. L-proline transport via ABC system (PROabc)
   ATP [cytosol] + H2O [cytosol] + L-Proline [extracellular space] => ADP [cytosol] + H+ [cytosol] + Phosphate [cytosol] + L-Proline [cytosol]
   Genes: WP_066178313.1 and WP_066178316.1 and WP_083220178.1

49. Putrescine transport via ABC system (PTRCabc), EC 3.6.3.31
   ATP [cytosol] + H2O [cytosol] + Putrescine [extracellular space] => ADP [cytosol] + H+ [cytosol] + Phosphate [cytosol] + Putrescine [cytosol]
   Genes: (WP_066177788.1 and WP_066177790.1 and WP_066177791.1 and WP_066182065.1) or (WP_066177788.1 and WP_066177790.1 and WP_066177802.1 and WP_066178557.1) or (WP_066179776.1 and WP_066179779.1 and WP_066179782.1 and WP_083220284.1) or (WP_066180524.1 and WP_066180527.1 and WP_066180530.1 and WP_066180533.1)

50. Agmatine/putrescine antiporter (periplasm) (AGMPTRCtpp)
   Putrescine [cytosol] + Agmatine [periplasm] <=> Agmatine [cytosol] + Putrescine [periplasm]

51. D-ribose transport via ABC system (RIBabc), EC 3.6.3.17
   ATP [cytosol] + H2O [cytosol] + D-Ribose [extracellular space] => ADP [cytosol] + H+ [cytosol] + Phosphate [cytosol] + D-Ribose [cytosol]
   Genes: (WP_066180244.1 and WP_066180249.1 and WP_083220269.1) or (WP_066173597.1 and WP_066173605.1 and WP_066174744.1 and WP_083219972.1)

52. L-serine transport via ABC system (periplasm) (SERabcpp)
   ATP [cytosol] + H2O [cytosol] + L-Serine [periplasm] => ADP [cytosol] + H+ [cytosol] + Phosphate [cytosol] + L-Serine [cytosol]
   Genes: WP_066174271.1 and WP_066174815.1 and WP_066174818.1 and WP_066178219.1 and WP_066178221.1

53. Sulfate transport in via proton symport (SO4t2)
   H+ [extracellular space] + Sulfate [extracellular space] => H+ [cytosol] + Sulfate [cytosol]
   Genes: WP_066178068.1 or WP_066182661.1 or WP_066183007.1

54. Spermidine transport via ABC system (SPMDabc), EC 3.6.3.31
   ATP [cytosol] + H2O [cytosol] + Spermidine [extracellular space] => ADP [cytosol] + H+ [cytosol] + Phosphate [cytosol] + Spermidine [cytosol]
   Genes: (WP_066177788.1 and WP_066177790.1 and WP_066177791.1 and WP_066182065.1) or (WP_066177788.1 and WP_066177790.1 and WP_066177802.1 and WP_066178557.1) or (WP_066180524.1 and WP_066180527.1 and WP_066180530.1 and WP_066180533.1)

55. Sulfur diffusion (St)
   Sulfur [extracellular space] <=> Sulfur [cytosol]
   Genes: none (spontaneous)

56. Sucrose transport via PEP:Pyr PTS (SUCpts)
   Phosphoenolpyruvate [cytosol] + Sucrose [extracellular space] => Pyruvate [cytosol] + Sucrose 6-phosphate [cytosol]

57. Sucrose ABC transporter (periplasm) (SUCRabcpp_syn)
   ATP [cytosol] + H2O [cytosol] + Sucrose [periplasm] => ADP [cytosol] + H+ [cytosol] + Phosphate [cytosol] + Sucrose [cytosol]
   Genes: WP_066174453.1 and WP_066181820.1 and WP_066181823.1 and WP_066182708.1

58. Sulfate transport via ABC system (SULabc), EC 3.6.3.25
   ATP [cytosol] + H2O [cytosol] + Sulfate [extracellular space] => ADP [cytosol] + H+ [cytosol] + Phosphate [cytosol] + Sulfate [cytosol]
   Genes: WP_066182661.1

59. Taurine transport via ABC system (TAURabc), EC 3.6.3.36
   ATP [cytosol] + H2O [cytosol] + Taurine [extracellular space] => ADP [cytosol] + H+ [cytosol] + Phosphate [cytosol] + Taurine [cytosol]
   Genes: (WP_066177400.1 and WP_066182760.1 and WP_083220149.1) or (WP_066183368.1 and WP_066183375.1 and WP_066183377.1)

60. Thiamine transport via ABC system (THMabc)
   ATP [cytosol] + H2O [cytosol] + Thiamin [extracellular space] => ADP [cytosol] + H+ [cytosol] + Phosphate [cytosol] + Thiamin [cytosol]
   Genes: WP_066177258.1 and WP_066177261.1 and WP_066177383.1

61. Thiosulfate transport via ABC system (TSULabc), EC 3.6.3.25
   ATP [cytosol] + H2O [cytosol] + Thiosulfate [extracellular space] => ADP [cytosol] + H+ [cytosol] + Phosphate [cytosol] + Thiosulfate [cytosol]
   Genes: WP_066182661.1

62. Tetradecanoate transport via proton symport (TTDCAt2pp)
   H+ [periplasm] + Tetradecanoate (n-C14:0) [periplasm] => H+ [cytosol] + Tetradecanoate (n-C14:0) [cytosol]
   Genes: WP_066174823.1

63. Uracil transport in via proton symport (URAt2)
   H+ [extracellular space] + Uracil [extracellular space] => H+ [cytosol] + Uracil [cytosol]
   Genes: WP_066181054.1

64. L-valine transport via ABC system (VALabc)
   ATP [cytosol] + H2O [cytosol] + L-Valine [extracellular space] => ADP [cytosol] + H+ [cytosol] + Phosphate [cytosol] + L-Valine [cytosol]
   Genes: WP_066174624.1 and WP_066177592.1 and WP_066178223.1 and WP_066179917.1 and WP_083220369.1

65. Xanthine transport in via proton symport (XANt2)
   H+ [extracellular space] + Xanthine [extracellular space] => H+ [cytosol] + Xanthine [cytosol]
   Genes: WP_066179948.1

66. D-xylose transport via ABC system (XYLabc)
   ATP [cytosol] + H2O [cytosol] + D-Xylose [extracellular space] => ADP [cytosol] + H+ [cytosol] + Phosphate [cytosol] + D-Xylose [cytosol]
   Genes: (WP_066174400.1 and WP_066174413.1 and WP_066174827.1) or (WP_066180507.1 and WP_066180816.1 and WP_066180818.1)

67. Zinc transport out via antiport (ZN2t4)
   Zinc [cytosol] + H+ [extracellular space] + Potassium [extracellular space] => H+ [cytosol] + Potassium [cytosol] + Zinc [extracellular space]
   Genes: WP_066178388.1

68. Zinc transport via ABC system (ZNabc), EC 3.6.3.5
   ATP [cytosol] + H2O [cytosol] + Zinc [extracellular space] => ADP [cytosol] + H+ [cytosol] + Phosphate [cytosol] + Zinc [cytosol]
   Genes: WP_066182970.1

Genes: WP_066174624.1, WP_066177592.1, WP_066178223.1, WP_066179917.1, WP_083220369.1, WP_066180125.1, WP_066178388.1, WP_066173425.1, WP_083219925.1, WP_066174823.1, WP_066177545.1, WP_066180554.1, WP_066180563.1, WP_066183241.1, WP_066175223.1, WP_066178773.1, WP_066179548.1, WP_066176950.1, WP_066183319.1, WP_066173982.1, WP_066173985.1, WP_066178426.1, WP_066183766.1, WP_066183772.1, WP_066183775.1, WP_066175025.1, WP_066175323.1, WP_066175325.1, WP_066175326.1, WP_066175329.1, WP_066174271.1, WP_066174815.1, WP_066174818.1, WP_066178219.1, WP_066178221.1, WP_066177886.1, WP_066184239.1, WP_066184370.1, WP_066184374.1, WP_066184377.1, WP_066177400.1, WP_066182760.1, WP_083220149.1, WP_066179922.1, WP_066179925.1, WP_083220251.1, WP_066177837.1, WP_066174921.1, WP_066181722.1, WP_066182970.1, WP_066179511.1, WP_066178971.1, WP_066182568.1, WP_066178313.1, WP_066178316.1, WP_083220178.1, WP_066177788.1, WP_066177790.1, WP_066177791.1, WP_066182065.1, WP_066177802.1, WP_066178557.1, WP_066179776.1, WP_066179779.1, WP_066179782.1, WP_083220284.1, WP_066180524.1, WP_066180527.1, WP_066180530.1, WP_066180533.1, WP_066180244.1, WP_066180249.1, WP_083220269.1, WP_066173597.1, WP_066173605.1, WP_066174744.1, WP_083219972.1, WP_066178068.1, WP_066182661.1, WP_066183007.1, WP_066174453.1, WP_066181820.1, WP_066181823.1, WP_066182708.1, WP_066183368.1, WP_066183375.1, WP_066183377.1, WP_066177258.1, WP_066177261.1, WP_066177383.1, WP_066181054.1, WP_066179948.1, WP_066174400.1, WP_066174413.1, WP_066174827.1, WP_066180507.1, WP_066180816.1, WP_066180818.1